1101_or_mb1_mdr_rdr_dp_mb2_lib_bz_fix (JorgeAEP/JorgeEspejel_MasterThesis): Tyrosine, Tryptophan, and Phenylalanine Metabolism
Organism: an organism or community that the file does not name
21 reactions and 34 genes.
The model file names no subsystems; reactions are grouped by the subsystem or pathway that their identifiers have in BiGG, VMH, KEGG or MetaCyc, so a group may be only a fragment of its pathway.

1. Aldehyde dehydrogenase  indole 3 acetaldehyde  NADP, EC 1.2.1.5
   H2O + Indole 3 acetaldehyde + NADP+ → 2 H+ + Indole 3 acetate + NADPH  (cytosol)
   Genes: HAOEBK_04717 or HAOEBK_05259
   MetaNetX MNXR95746

2. Amidase, EC 3.5.1.11, 3.5.1.4
   H2O + 2 Phenylacetamide → Ammonium + Phenylacetic acid  (cytosol)
   Genes: HAOEBK_01693 or HAOEBK_06245
   KEGG R02540; MetaNetX MNXR95813

3. Anthranilate phosphoribosyltransferase, EC 2.4.2.18
   Anthranilate + 5-Phospho-alpha-D-ribose 1-diphosphate → Diphosphate + N-(5-Phospho-D-ribosyl)anthranilate  (cytosol)
   Genes: HAOEBK_03920
   Rhea 11768, 11769; KEGG R01073; MetaNetX MNXR95842

4. Phosphoribosylanthranilate isomerase (irreversible), EC 5.3.1.24
   N-(5-Phospho-D-ribosyl)anthranilate → 1-(2-Carboxyphenylamino)-1-deoxy-D-ribulose 5-phosphate  (cytosol)
   Genes: HAOEBK_05894 or HAOEBK_05895
   Rhea 21540, 21541; KEGG R03509; MetaNetX MNXR103156

5. Indole-3-glycerol-phosphate synthase, EC 4.1.1.48
   1-(2-Carboxyphenylamino)-1-deoxy-D-ribulose 5-phosphate + H+ → C'-(3-Indolyl)-glycerol 3-phosphate + CO2 + H2O  (cytosol)
   Genes: HAOEBK_03921
   Rhea 23476, 23477; KEGG R03508; MetaNetX MNXR100814

6. Tryptophan synthase (indoleglycerol phosphate), EC 4.2.1.20
   C'-(3-Indolyl)-glycerol 3-phosphate + L-Serine → Glyceraldehyde 3-phosphate + H2O + L-Tryptophan  (cytosol)
   Genes: HAOEBK_05896
   Rhea 10532, 10533; KEGG R02722; MetaNetX MNXR104343

7. Tryptophan synthase (indoleglycerol phosphate), EC 4.1.2.8, 4.2.1.20
   C'-(3-Indolyl)-glycerol 3-phosphate → Glyceraldehyde 3-phosphate + Indole  (cytosol)
   Genes: HAOEBK_05896 and HAOEBK_05897
   Rhea 14081, 14082; KEGG R02340; MetaNetX MNXR99889

8. Tryptophan synthase (indole), EC 4.2.1.122, 4.2.1.20
   Indole + L-Serine → H2O + L-Tryptophan  (cytosol)
   Genes: HAOEBK_05896 or (HAOEBK_05896 and HAOEBK_05897)
   Rhea 26434, 26435; KEGG R00674; MetaNetX MNXR104946

9. 3-deoxy-D-arabino-heptulosonate 7-phosphate synthetase, EC 2.5.1.54
   D-Erythrose 4-phosphate + H2O + Phosphoenolpyruvate → 2-Dehydro-3-deoxy-D-arabino-heptonate 7-phosphate + Phosphate  (cytosol)
   Genes: HAOEBK_04155
   Rhea 14717, 14718; KEGG R01826; MetaNetX MNXR97218

10. 3-dehydroquinate synthase, EC 4.2.3.4
   2-Dehydro-3-deoxy-D-arabino-heptonate 7-phosphate → 3-Dehydroquinate + Phosphate  (cytosol)
   Genes: HAOEBK_05503
   Rhea 21968, 21969; KEGG R03083; MetaNetX MNXR97447

11. 3-dehydroquinate dehydratase, irreversible, EC 4.2.1.10
   3-Dehydroquinate → 3-Dehydroshikimate + H2O  (cytosol)
   Genes: HAOEBK_03543 or HAOEBK_05413
   Rhea 21096, 21097; KEGG R03084; MetaNetX MNXR97449

12. Shikimate dehydrogenase, EC 1.1.1.25, 1.1.1.282
   3-Dehydroshikimate + H+ + NADPH ⇌ NADP+ + Shikimate  (cytosol)
   Genes: HAOEBK_01882 or HAOEBK_05869
   Rhea 17737, 17738; KEGG R02413; MetaNetX MNXR104378

13. Shikimate kinase, EC 2.7.1.71
   ATP + Shikimate → ADP + H+ + Shikimate 5-phosphate  (cytosol)
   Genes: HAOEBK_05502
   Rhea 13121, 13122; KEGG R02412; MetaNetX MNXR104379

14. 3-phosphoshikimate 1-carboxyvinyltransferase, EC 2.5.1.19
   Phosphoenolpyruvate + Shikimate 5-phosphate ⇌ 5-O-(1-Carboxyvinyl)-3-phosphoshikimate + Phosphate  (cytosol)
   Genes: HAOEBK_02492
   Rhea 21256, 21257; KEGG R03460; MetaNetX MNXR103226

15. Chorismate synthase, EC 4.2.3.5
   5-O-(1-Carboxyvinyl)-3-phosphoshikimate → Chorismate + Phosphate  (cytosol)
   Genes: HAOEBK_02892
   Rhea 21020, 21021; KEGG R01714; MetaNetX MNXR96709

16. Chorismate mutase, EC 5.4.99.5
   Chorismate → Prephenate  (cytosol)
   Genes: HAOEBK_02410 or HAOEBK_02453 or HAOEBK_05717
   Rhea 13897, 13898; KEGG R01715; MetaNetX MNXR96708

17. Prephenate dehydrogenase, EC 1.3.1.12
   NAD+ + Prephenate → 3-(4-Hydroxyphenyl)pyruvate + CO2 + NADH  (cytosol)
   Genes: HAOEBK_02410 or HAOEBK_02492 or HAOEBK_05517 or HAOEBK_05717
   Rhea 13869, 13870; KEGG R01728; MetaNetX MNXR103121

18. Tyrosine transaminase, EC 2.6.1.1, 2.6.1.5, 2.6.1.57, 2.6.1.9
   2-Oxoglutarate + L-Tyrosine ⇌ 3-(4-Hydroxyphenyl)pyruvate + L-Glutamate  (cytosol)
   Genes: HAOEBK_01799 or HAOEBK_02171 or HAOEBK_02413 or HAOEBK_02709 or HAOEBK_03052 or HAOEBK_03200 or HAOEBK_03545 or HAOEBK_04265 or HAOEBK_04688 or HAOEBK_05648 or HAOEBK_05920
   Rhea 15093, 15094; KEGG R00734; MetaNetX MNXR105000

19. Tyrosine transaminase  irreversible, EC 2.6.1.1, 2.6.1.5, 2.6.1.57, 2.6.1.9
   3-(4-Hydroxyphenyl)pyruvate + L-Glutamate → 2-Oxoglutarate + L-Tyrosine  (cytosol)
   Genes: HAOEBK_04688 or HAOEBK_05648
   Rhea 15093, 15094; KEGG R00734; MetaNetX MNXR105000

20. Phenylalanine transaminase, EC 2.6.1.1, 2.6.1.5, 2.6.1.57, 2.6.1.9
   2-Oxoglutarate + L-Phenylalanine ⇌ L-Glutamate + Phenylpyruvate  (cytosol)
   Genes: HAOEBK_01799 or HAOEBK_02171 or HAOEBK_02413 or HAOEBK_02709 or HAOEBK_03052 or HAOEBK_03200 or HAOEBK_03545 or HAOEBK_04265 or HAOEBK_04688 or HAOEBK_05648 or HAOEBK_05920
   Rhea 25152, 25153; KEGG R00694; MetaNetX MNXR126234

21. Prephenate dehydratase, EC 4.2.1.51, 4.2.1.91
   H+ + Prephenate → CO2 + H2O + Phenylpyruvate  (cytosol)
   Genes: HAOEBK_02453 or HAOEBK_05717
   Rhea 21648, 21649; KEGG R01373; MetaNetX MNXR126086